One subsystem of GSMM_BcAH187_C3 (1) (jplfaria/play), a genome-scale metabolic model of an organism or community that the file does not name: 3 reactions and 1 gene.
The model file names no subsystems; reactions are grouped by the subsystem or pathway that their identifiers have in BiGG, VMH, KEGG or MetaCyc, so a group may be only a fragment of its pathway.

1. Hydrolysis of glucomannan (extracellular)
   149 H2O + Glucomannan (n=600 repeat units, glc beta-1,4 man) => 150 Glucomannan (n=4 repeat units, glc beta-1,4 man)  (extracellular space)
   Genes: G_WP_000825334_1

2. Hydrolysis of glucomannan (extracellular)
   99 H2O + Glucomannan (n=600 repeat units, glc beta-1,4 man) => 100 Glucomannan (n=6 repeat units, glc beta-1,4 man)  (extracellular space)
   Genes: G_WP_000825334_1

3. Hydrolysis of glucomannan (extracellular)
   124 H2O + Glucomannan (n=600 repeat units, glc beta-1,4 man) => 75 Glucomannan (n=4 repeat units, glc beta-1,4 man) + 50 Glucomannan (n=6 repeat units, glc beta-1,4 man)  (extracellular space)
   Genes: G_WP_000825334_1

Subsystem: Mannan Metabolism